One subsystem of Casini2022 - Methanothermobacter thermautotrophicus Z-245 (zoey-rw/soil_microbe_GEMs), a genome-scale metabolic model of Methanothermobacter thermautotrophicus: 12 reactions and 4 genes.

1. aksA: Homocitrate synthase, EC 2.3.3.14
   Acetyl-CoA + H2O + 2-Oxoadipate <-> dihomocitrate, (R)-(Homo)2-citrate, (R)-2-Hydroxy-1,2,5-pentanetricarboxylic acid + Coenzyme A, CoA-SH + Intracellular proton, H+_c  (cytosol)
   Genes: ISG36_RS07955
   KEGG R08331

2. hacAB: dihomocitrate dehydrate, EC 4.2.1.114
   dihomocitrate, (R)-(Homo)2-citrate, (R)-2-Hydroxy-1,2,5-pentanetricarboxylic acid <-> H2O + cis-(Homo)2-aconitate  (cytosol)
   Genes: hacA and hacB
   KEGG R10392

3. hacAB: (-)-threo-iso(homo)2-citrate hydro-lyase, EC 4.2.1.114
   H2O + cis-(Homo)2-aconitate <-> (-)-threo-Iso(homo)2-citrate; (-)-threo-1-Hydroxy-1,2,5-pentanetricarboxylic acid; 1-Hydroxypentane-1,2,5-tricarboxylate; threo-(Homo)2-isocitrate  (cytosol)
   Genes: hacA and hacB
   KEGG R10393

4. aksF: (-)-threo-iso(homo)2-citrate:NAD+ oxidoreductase (decarboxylating), EC 1.1.1.-
   NAD+ + (-)-threo-Iso(homo)2-citrate; (-)-threo-1-Hydroxy-1,2,5-pentanetricarboxylic acid; 1-Hydroxypentane-1,2,5-tricarboxylate; threo-(Homo)2-isocitrate <-> CO2 + NADH + 2-Oxopimelate, 2-oxoheptanedioic acid, ?-ketopimelate  (cytosol)
   Genes: aksF
   KEGG R08214

5. aksA: Homocitrate synthase, EC 2.3.3.14
   Acetyl-CoA + H2O + 2-Oxopimelate, 2-oxoheptanedioic acid, ?-ketopimelate -> trihomocitrate, (R)-(homo)3citrate, (R)-2-Hydroxy-1,2,6-hexanetricarboxylate + Coenzyme A, CoA-SH + Intracellular proton, H+_c  (cytosol)
   Genes: ISG36_RS07955
   KEGG R08332

6. hacAB: (R)-(homo)3-citrate hydro-lyase, EC 4.2.1.114
   trihomocitrate, (R)-(homo)3citrate, (R)-2-Hydroxy-1,2,6-hexanetricarboxylate <-> H2O + cis-(Homo)3-aconitate, (Z)-1,2,6-hex-1-enetricarboxylic acid  (cytosol)
   Genes: hacA and hacB
   KEGG R10395

7. hacAB: (-)-threo-iso(homo)3-citrate hydro-lyase, EC 4.2.1.114
   H2O + cis-(Homo)3-aconitate, (Z)-1,2,6-hex-1-enetricarboxylic acid <-> (-)-threo-Iso(homo)3-citrate; (-)-threo-1-Hydroxy-1,2,6-hexanetricarboxylic acid; 1-Hydroxyhexane-1,2,6-tricarboxylate; threo-(Homo)3-isocitrate  (cytosol)
   Genes: hacA and hacB
   KEGG R10396

8. aksF:(-)-threo-iso(homo)3-citrate:NAD+ oxidoreductase (decarboxylating), EC 1.1.1.-
   NAD+ + (-)-threo-Iso(homo)3-citrate; (-)-threo-1-Hydroxy-1,2,6-hexanetricarboxylic acid; 1-Hydroxyhexane-1,2,6-tricarboxylate; threo-(Homo)3-isocitrate <-> CO2 + NADH + 2-Oxosuberate; 2-Oxooctanedionic acid, ?-ketosuberate  (cytosol)
   Genes: aksF
   KEGG R08215

9. 7-Oxoheptanoic acid formation
   Intracellular proton, H+_c + 2-Oxosuberate; 2-Oxooctanedionic acid, ?-ketosuberate -> CO2 + 7-Oxoheptanoic acid  (cytosol)
   KEGG R08328

10. 7-mercaptoheptanoic formation
   L-Cysteine + Intracellular proton, H+_c + NADH + 7-Oxoheptanoic acid <-> NAD+ + L-Serine + 7-mercaptoheptanoic acid  (cytosol)
   KEGG R10397

11. 7mercaptoheptanozlthreonine formation
   ATP + L-Threonine + 7-mercaptoheptanoic acid -> ADP + Intracellular proton, H+_c + Phosphate + 7-Mercaptoheptanoylthreonine  (cytosol)
   KEGG R08323

12. COB formation, ATP:7-mercaptoheptanoylthreonine 3-phosphotransferase, EC 2.7.1.-
   ATP + 7-Mercaptoheptanoylthreonine -> ADP + Intracellular proton, H+_c + coenzyme B, HTP  (cytosol)
   KEGG R08217

Subsystem: Methanogenesis: Coenzyme B